Draft network from reut: Arginine and Proline metabolism
Organism: Ralstonia pseudosolanacearum GMI1000
6 reactions and 5 genes.

1. aspartate aminotransferase, EC 2.6.1.1
   L erythro 4 Hydroxyglutamate C5H8NO5 + akg => glu + hydroxyakg  (cytosol)
   Genes: RSc0710

2. 4-hydroxy-2-oxoglutarate aldolase, EC 4.1.2.14
   hydroxyakg <=> glx + pyr  (cytosol)
   Genes: RSp1190

3. Proline dehydrogenase, EC 1.5.99.8
   L erythro 4 Hydroxyglutamate C5H8NO5 + NAD+ <=> NADH + L 4 Hydroxyglutamate semialdehyde C5H9NO4 + H2O  (cytosol)
   Genes: RSc3301

4. D-alanine transaminase, EC 2.6.1.21
   L erythro 4 Hydroxyglutamate C5H8NO5 + oaa => hydroxyakg + asp-D  (cytosol)
   Genes: RSp0714

5. pyrroline-5-carboxylate reductase, EC 1.5.1.2
   NADPH + 2 H+ + l1p3h5c => 4hpro + NADP+  (cytosol)
   Genes: RSc2684

6. 1-pyrroline-5-carboxylate dehydrogenase, EC 1.5.1.12
   NADP+ + 2 H2O + p5c => H+ + NADPH + glu  (cytosol)
   Genes: RSc3301

Genes: RSc0710, RSc3301, RSp0714, RSc2684, RSp1190